Tyrosine metabolism in Saccharomyces cerevisiae S288C
Subsystem of The Consensus Genome-Scale Metabolic Model of Yeast (hongzhonglu/digital_cell_course), a genome-scale metabolic model of Saccharomyces cerevisiae S288C. It holds 10 reactions and 7 genes.

- H+ + indol-3-ylacetaldehyde + NADH -> NAD + tryptophol in the cytoplasm. aldehyde dehydrogenase (tryptophol, NAD) (EC 1.1.1.-, 1.1.1.1, 1.1.1.284), encoded by ADH5 or SFA1 or ADH1. PMID 12702265.
- H+ + indol-3-ylacetaldehyde + NADH -> NAD + tryptophol in the mitochondrion. aldehyde dehydrogenase (tryptophol, NAD) (EC 1.1.1.1), encoded by ADH4 or ADH3. PMID 12499363.
- formaldehyde + glutathione + NAD -> H+ + NADH + S-formylglutathione in the cytoplasm. formaldehyde dehydrogenase (EC 1.1.1.-, 1.1.1.1, 1.1.1.284), encoded by SFA1.
- 3-(4-hydroxyphenyl)pyruvate + L-glutamate <-> 2-oxoglutarate + L-tyrosine in the cytoplasm. tyrosine transaminase (EC 2.6.1.39, 2.6.1.57), encoded by ARO8. PMID 9491082, 9491083.
- 3-(4-hydroxyphenyl)pyruvate + L-glutamate -> 2-oxoglutarate + L-tyrosine in the peroxisome. tyrosine transaminase (EC 2.6.1.1), encoded by AAT2.
- H2O + O(4)-phospho-L-tyrosine -> L-tyrosine + phosphate in the cytoplasm. acid phosphatase / phosphotransferase, no gene assigned. added after the Biolog update (PR #149); rhea:30863;O(4)-phospho-L-tyrosine_P Source
- 3-(4-hydroxyphenyl)pyruvate + oxygen -> carbon dioxide + homogentisate in the cytoplasm. 4-Hydroxyphenylpyruvate:oxygen oxidoreductase (hydroxylating,decarboxylating) (EC 1.13.11.27), no gene assigned. added after the Biolog update (PR #149); rhea:16189;L-tyrosine_N Source
- oxygen + homogentisate -> H+ + 4-maleylacetoacetate in the cytoplasm. Homogentisate:oxygen 1,2-oxidoreductase (decyclizing) (EC 1.13.11.5), no gene assigned. added after the Biolog update (PR #149); rhea:15449;L-tyrosine_N Source
- 4-maleylacetoacetate -> 4-fumarylacetoacetate in the cytoplasm. 4-Maleylacetoacetate cis-trans-isomerase (EC 5.2.1.2), no gene assigned. added after the Biolog update (PR #149); rhea:14817;L-tyrosine_N Source
- H2O + 4-fumarylacetoacetate -> fumarate + H+ + acetoacetate in the cytoplasm. 4-fumarylacetoacetate fumarylhydrolase (EC 3.7.1.2), no gene assigned. added after the Biolog update (PR #149); rhea:10244;L-tyrosine_N Source

Genes: ADH5, SFA1, ADH1, ADH4, ADH3, ARO8, AAT2